Fructose and mannose metabolism in Helicobacter pylori 26695
Subsystem of Helicobacter pylori 26695 (Tharos-ux/miscoto_tp), a genome-scale metabolic model of Helicobacter pylori 26695. It holds 5 reactions and 4 genes.

1. D-Fructose 1-phosphate D-glyceraldehyde-3-phosphate-lyase (FBA2), EC 4.1.2.13
   D-Fructose 1-phosphate <-> D-Glyceraldehyde + Dihydroxyacetone phosphate  (cytosol)
   Genes: 0000000.0.peg.186

2. mannose-1-phosphate guanylyltransferase (GDP) (MAN1PT2), EC 2.7.7.22
   H+ + GDP + D-Mannose 1-phosphate -> phosphate + GDP-alpha-D-mannose(2-)  (cytosol)
   Genes: 0000000.0.peg.44

3. GDP-D-mannose dehydratase (GMAND), EC 4.2.1.47
   GDP-alpha-D-mannose(2-) -> H2O + GDP-4-dehydro-6-deoxy-alpha-D-mannose(2-)  (cytosol)
   Genes: 0000000.0.peg.45

4. phosphomannomutase (PMANM), EC 5.4.2.8
   D-Mannose 1-phosphate <-> D-Mannose 6-phosphate  (cytosol)
   Genes: 0000000.0.peg.1334

5. mannose-6-phosphate isomerase (MAN6PI), EC 5.3.1.8
   D-Mannose 6-phosphate <-> D-Fructose 6-phosphate  (cytosol)
   Genes: 0000000.0.peg.44

Genes: 0000000.0.peg.186, 0000000.0.peg.45, 0000000.0.peg.44, 0000000.0.peg.1334